Listeria_grayi_DSM_20601 (opencobra/cobratoolbox): beta-Alanine metabolism
Organism: Listeria grayi DSM 20601
3 reactions and 2 genes.

- H2O + NAD+ + 4-Aminobutanal -> 2 H+ + NADH + 4-Aminobutanoate in the cytosol. Aminobutyraldehyde dehydrogenase (EC 1.2.1.-, 1.2.1.19, 1.2.1.3), encoded by 525367.9.peg.1227.
- NADP+ + H2O + 4-Aminobutanal <-> 2 H+ + NADPH + 4-Aminobutanoate in the cytosol. 4-Aminobutyraldehyde:nad[c]+ oxidoreductase, encoded by 525367.9.peg.1227.
- H+ + L-aspartate(1-) -> CO2 + beta-alanine in the cytosol. aspartate 1-decarboxylase (EC 4.1.1.11, 4.1.1.15), encoded by 525367.9.peg.1741.

Genes: 525367.9.peg.1227, 525367.9.peg.1741